Miscellaneous in Salmonella enterica subsp enterica serovar Newport str CVM 19470
Subsystem of AGORA2 Salmonella enterica subsp enterica serovar Newport str CVM 19470, a genome-scale metabolic model of Salmonella enterica subsp enterica serovar Newport str CVM 19470, version 2.01. It holds 17 reactions and 29 genes.

1. ADP:alpha-D-aldose-1-phosphate adenylyltransferase
   ADP + beta-L-Aldose 1-phosphate <=> ADP-aldose + phosphate  (cytosol)
   Genes: WP_001092266.1

2. Amide hydrolase
   Amide + H2O <=> R total + Ammonium  (cytosol)
   Genes: SEEN470_RS45600 or WP_000800208.1

3. cyclic 2,3-diphosphoglycerate synthase
   2,3-bisphosphonato-D-glycerate(5-) + ATP + H+ <=> ADP + Cyclic 2,3-bisphospho-D-glycerate + phosphate  (cytosol)
   Genes: SEEN470_RS24430 or WP_001219244.1

4. D-Glyceraldehyde 3-phosphate phosphatase
   L-arginine + Glyceraldehyde 3-phosphate <=> H+ + L-N2-(2-Carboxyethyl)arginine + phosphate  (cytosol)
   Genes: WP_000357288.1 or SEEN470_RS28765

5. Carboxylic Acid Dissociation, EC 4.2.1.1
   CO2 + H2O <=> H+ + Bicarbonate  (cytosol)
   Genes: SEEN470_RS26935 or WP_000651591.1

6. Peptidylproline Cis-Trans-Isomerase, EC 5.2.1.8
   Peptidylproline-(Omega=0) <=> Peptidylproline-(Omega=180)  (cytosol)
   Genes: WP_000969434.1 or WP_000861341.1

7. Aminoacyl-tRNA Aminoacylhydrolase, EC 3.1.1.29
   N-Substituted-Aminoacyl-tRNA + H2O => N-Substituted-Amino-Acid + tRNA  (cytosol)
   Genes: SEEN470_RS35875

8. S-Adenosyl-L-Methionine:2- (3-Carboxy-3-Aminopropyl)-L-Histidine Methyltransferase, EC 2.1.1.98
   Peptide-2-[3-Carboxy-3-(Methylammonio)Propyl]-L-Histidine + S-Adenosyl-L-homocysteine + H+ <=> Peptide-2-(3-Carboxy-3-Aminopropyl)-L-Histidine + S-Adenosyl-L-methionine  (cytosol)
   Genes: WP_000068738.1

9. 2-Oxo-acid carboxy-lyase
   2-Oxocarboxylate + H+ <=> Aldehyde + CO2  (cytosol)
   Genes: SEEN470_RS42825

10. primary_alcohol:NAD+ oxidoreductase
   Primary alcohol + NAD+ <=> Aldehyde + H+ + NADH  (cytosol)
   Genes: SEEN470_RS39655 or SEEN470_RS42265 or WP_000864924.1 or SEEN470_RS41390 or WP_000152557.1

11. alcohol:NAD+ oxidoreductase
   2-Hydroxymethylnaphthalene + NAD+ <=> 2-Naphthaldehyde + H+ + NADH  (cytosol)
   Genes: WP_000152557.1 or SEEN470_RS39655 or SEEN470_RS42265 or WP_000864924.1 or SEEN470_RS41390

12. alcohol:NAD+ oxidoreductase
   1-Hydroxymethylnaphthalene + NAD+ <=> 1-Naphthaldehyde + H+ + NADH  (cytosol)
   Genes: SEEN470_RS41390 or SEEN470_RS39655 or WP_000864924.1 or SEEN470_RS42265 or WP_000152557.1

13. Orthophosphoric-monoester phosphohydrolase (alkaline optimum)
   H2O + Phosphate monoester <=> H+ + alcohol + phosphate  (cytosol)
   Genes: WP_031606651.1 or WP_000985570.1 or WP_000217910.1

14. NAD+:peptide-diphthamide N-(ADP-D-ribosyl)transferase
   NAD+ + Peptide diphthamide <=> H+ + Nicotinamide + Peptide N-(ADP-D-ribosyl)diphthamide  (cytosol)
   Genes: WP_000477838.1 or SEEN470_RS36545

15. [Acetyl-CoA carboxylase] phosphate phosphohydrolase
   [Acetyl-CoA carboxylase] phosphate + H2O <=> [Acetyl-CoA carboxylase] + H+ + phosphate  (cytosol)
   Genes: WP_000482224.1

16. Peroxidase (Multiple Substrates), EC 1.11.1.21, 1.11.1.6, 1.11.1.7
   Hydrogen peroxide + methanol => formaldehyde + 2 H2O  (cytosol)
   Genes: (SEEN470_RS45665 or SEEN470_RS32515 or WP_000019102.1) or (SEEN470_RS45665 or WP_000244731.1)

17. Secondary_alcohol:NAD+ oxidoreductase
   Secondary alcohol + NAD+ <=> H+ + Ketone + NADH  (cytosol)
   Genes: SEEN470_RS41390 or WP_000864924.1 or SEEN470_RS42265 or SEEN470_RS39655 or WP_000152557.1

Genes: WP_001092266.1, SEEN470_RS45600, WP_000800208.1, SEEN470_RS24430, WP_001219244.1, WP_000357288.1, SEEN470_RS28765, SEEN470_RS26935, WP_000651591.1, WP_000969434.1, WP_000861341.1, SEEN470_RS35875, WP_000068738.1, SEEN470_RS42825, WP_000152557.1, SEEN470_RS39655, SEEN470_RS42265, WP_000864924.1, SEEN470_RS41390, WP_031606651.1, WP_000985570.1, WP_000217910.1, WP_000477838.1, SEEN470_RS36545, WP_000482224.1, SEEN470_RS45665, SEEN470_RS32515, WP_000019102.1, WP_000244731.1